Prevotella_copri (ChildrenGutMicrobialGEMs): Nicotinate and nicotinamide metabolism
Organism: an organism that the file does not name
11 reactions.

1. L-aspartate oxidase, EC 1.4.3.16
   L-Aspartate + O2 => H+ + Iminoaspartate + H2O2  (cyrosol)

2. quinolinate synthase, EC 2.5.1.72
   Iminoaspartate + Glycerone-phosphate => H+ + 2 H2O + Phosphate + Quinolinate  (cyrosol)

3. Nicotinate-nucleotide:pyrophosphate phosphoribosyltransferase, EC 2.4.2.19
   2 H+ + Quinolinate + PRPP => PPi + CO2 + Nicotinate ribonucleotide  (cyrosol)

4. ATP:nicotinamide-nucleotide adenylyltransferase, EC 2.7.7.1
   ATP + Nicotinate ribonucleotide <=> PPi + Deamido-NAD  (cyrosol)

5. Deamino-NAD+:ammonia ligase (AMP-forming), EC 6.3.1.5
   ATP + NH3 + Deamido-NAD => PPi + NAD + AMP  (cyrosol)

6. Deamido-NAD+:L-glutamine amido-ligase (AMP-forming), EC 6.3.5.1
   ATP + H2O + L-Glutamine + Deamido-NAD => PPi + NAD + L-Glutamate + AMP  (cyrosol)

7. Nicotinate D-ribonucleotide phosphohydrolase, EC 3.1.3.5
   H2O + Nicotinate ribonucleotide <=> H+ + Phosphate + Nicotinate D-ribonucleoside  (cyrosol)

8. Nicotinate D-ribonucleoside:orthophosphate ribosyltransferase, EC 2.4.2.1
   Phosphate + Nicotinate D-ribonucleoside <=> Ribose 1-phosphate + Niacin  (cyrosol)

9. N-Ribosylnicotinamide:orthophosphate ribosyltransferase, EC 2.4.2.1
   Phosphate + N-Ribosylnicotinamide <=> Ribose 1-phosphate + Nicotinamide  (cyrosol)

10. Nicotinamide ribonucleotide phosphohydrolase, EC 3.1.3.5
   H2O + Nicotinamide ribonucleotide => H+ + Phosphate + N-Ribosylnicotinamide  (cyrosol)

11. ATP:NAD+ 2'-phosphotransferase, EC 2.7.1.23
   ATP + NAD <=> ADP + NADP  (cyrosol)